One subsystem of Lactobacillus acidipiscis KCTC 13900 (Tjmoutinho/Lactobacillus), a genome-scale metabolic model of Ligilactobacillus acidipiscis KCTC 13900: 3 reactions and 6 genes.
The model file names no subsystems; reactions are grouped by the subsystem or pathway that their identifiers have in BiGG, VMH, KEGG or MetaCyc, so a group may be only a fragment of its pathway.

1. ATP:D-fructose-6-phosphate 1-phosphotransferase, EC 2.7.1.11
   ATP + D-fructose-6-phosphate <=> ADP + H+ + D-fructose-1,6-bisphosphate  (cytosol)
   Genes: 1046599_._3_._peg_._3 or (1046599_._3_._peg_._1327 or 1046599_._3_._peg_._1940 or 1046599_._3_._peg_._941)

2. D-Fructose-1,6-bisphosphate 1-phosphohydrolase, EC 3.1.3.11
   H2O + D-fructose-1,6-bisphosphate => Phosphate + D-fructose-6-phosphate  (cytosol)
   Genes: 1046599_._3_._peg_._638

3. D-fructose-1,6-bisphosphate D-glyceraldehyde-3-phosphate-lyase (glycerone-phosphate-forming), EC 4.1.2.13
   D-fructose-1,6-bisphosphate <=> Glycerone-phosphate + Glyceraldehyde3-phosphate  (cytosol)
   Genes: 1046599_._3_._peg_._1508

Genes: 1046599_._3_._peg_._3, 1046599_._3_._peg_._1327, 1046599_._3_._peg_._1940, 1046599_._3_._peg_._941, 1046599_._3_._peg_._638, 1046599_._3_._peg_._1508

Subsystem: Methane metabolism